AGORA2 Clostridium perfringens F262, a genome-scale metabolic model of Clostridium perfringens F262: subsystems with one or two reactions

Chlorocyclohexane and chlorobenzene degradation
1. 2-chloro-2,5-dihydro-5-oxofuran-2-acetate lyase (decyclizing)
   2-Chloro-cis,cis-muconate + H+ <=> Hydrochloric Acid + trans-4-Carboxymethylenebut-2-en-4-olide  (cytosol)
   Genes: WP_003481996.1
2. (2R)-2-chloro-2,5-dihydro-5-oxofuran-2-acetate lyase (ring-opening)
   2-Chloro-2,5-dihydro-5-oxofuran-2-acetate <=> 3-Chloro-cis,cis-muconate + H+  (cytosol)
   Genes: WP_003481996.1

Cyanoamino acid metabolism
1. 3-cyano-L-alanine carboxy-lyase (3-aminopropiononitrile-forming)
   L-3-Cyanoalanine + 2 H+ <=> 3-Aminopropiononitrile + CO2  (cytosol)
   Genes: WP_003481132.1 or WP_003480055.1
2. (Z)-phenylacetaldehyde-oxime hydro-lyase
   (Z)-Phenylacetaldehyde oxime <=> Benzyl cyanide + H2O  (cytosol)
   Genes: HA1_RS06705 or WP_003455853.1 or HA1_RS04300 or WP_003475565.1

Toluene degradation
1. (3S)-3-Hydroxyacyl-CoA:NAD+ oxidoreductase
   (Hydroxymethylphenyl)succinyl-CoA + NAD+ <=> Benzoylsuccinyl-CoA + H+ + NADH  (cytosol)
   Genes: HA1_RS13155
2. 4-Carboxymethyl-4-methylbut-2-en-1,4-olide methylmutase
   4-Methylmuconolactone <=> 3-Methylmuconolactone  (cytosol)
   Genes: WP_003476966.1

Tropane, piperidine and pyridine alkaloid biosynthesis
1. acetyl-CoA:pseudotropine O-acetyltransferase
   Acetyl-CoA + Pseudotropine <=> Acetylpseudotropine + CoA  (cytosol)
   Genes: HA1_RS13455 or ptb [WP_003454254.1]
2. acyl-CoA:pseudotropine O-acyltransferase
   Acyl coenzyme A + Pseudotropine <=> CoA + H+ + O-Acylpseudotropine  (cytosol)
   Genes: ptb [WP_003454254.1] or HA1_RS13455

Indole alkaloid biosynthesis
1. 17-O-acetylnorajmaline:NADP+ oxidoreductase
   17-O-Acetylnorajmaline + NADP+ <=> 1,2-Dihydrovomilenine + 2 H+ + NADPH  (cytosol)
   Genes: WP_003481564.1

Atrazine degradation
1. biuret amidohydrolase
   Biuret + H2O <=> Allophanate + Ammonium  (cytosol)
   Genes: WP_003481804.1 or HA1_RS09590 or HA1_RS03780 or WP_003477074.1 or HA1_RS10140
2. Biuret amidohydrolase
   Biuret + H2O + H+ <=> CO2 + Ammonium + Urea  (cytosol)
   Genes: HA1_RS10140 or WP_003477074.1 or HA1_RS09590 or WP_003481804.1 or HA1_RS03780

C5-branched dibasic acid metabolism
1. (3S)-citryl-CoA oxaloacetate-lyase (acetyl-CoA-forming)
   (3S)-Citryl-CoA <=> Acetyl-CoA + H+ + Oxaloacetate  (cytosol)
   Genes: HA1_RS06490

Nicotine degradation
1. 2,6-dihydroxypseudooxynicotine hydrolase
   2,6-Dihydroxypseudooxynicotine + H2O <=> 2,6-Dihydroxypyridine + 4-Methylaminobutyrate + H+  (cytosol)
   Genes: HA1_RS07350

Vitamin C metabolism
1. 2, 3-Dioxo-L-Gulonate Decarboxylase (L-Lyxonate-Forming), EC 4.1.1.-
   (4R,5S)-4,5,6-trihydroxy-2,3-dioxohexanoate + H2O => CO2 + L-lyxonate  (cytosol)
   Genes: WP_003480055.1 or WP_003481132.1
2. 2, 3-Dioxo-L-Gulonate Decarboxylase (L-Xylonate-Forming), EC 4.1.1.-
   (4R,5S)-4,5,6-trihydroxy-2,3-dioxohexanoate + H2O => CO2 + L-xylonate  (cytosol)
   Genes: WP_003480055.1 or WP_003481132.1

Squalene and cholesterol synthesis
1. (2E,6E)-farnesyl-diphosphate diphosphate-lyase(alpha-farnesene-forming)
   Farnesyl diphosphate <=> alpha-Farnesene + Diphosphate  (cytosol)
   Genes: WP_003480407.1 or HA1_RS03485
2. Mevalonate Kinase (ATP) Cytosol
   ATP + (R)-mevalonate => (R)-5-phosphonatomevalonate(3-) + ADP + H+  (cytosol)
   Genes: HA1_RS09080 or WP_003481647.1

Heparan sulfate degradation
1. B-galactosidase (Lactulose)
   H2O + Lactulose => D-Fructose + D-Galactose  (cytosol)
   Genes: 883064.3.1543_12.peg or 883064.3.163_16.peg or 883064.3.829_12.peg

tRNA Charging
1. glutamyl-tRNA reductase, EC 1.2.1.70
   L-Glutamyl-tRNA(Glu) + H+ + NADPH => L-Glutamate 1-semialdehyde + NADP+ + tRNA (Glu)  (cytosol)
   Genes: WP_003476276.1 or HA1_RS08635
2. Glutamyl-tRNA synthetase, EC 6.1.1.17
   ATP + L-glutamate + tRNA (Glu) => AMP + L-Glutamyl-tRNA(Glu) + Diphosphate  (cytosol)
   Genes: HA1_RS06400

Glycosphingolipid metabolism
1. Beta-Galactosidase, EC 3.2.1.23
   gibberellin A1(1-) + H2O => GA2 + D-Galactose  (cytosol)
   Genes: HA1_RS04120 or WP_003480502.1 or HA1_RS05950 or HA1_RS03835 or WP_003481330.1 or WP_050881112.1 or HA1_RS00835 or HA1_RS07565

Arachidonic acid metabolism
1. Glutathione Peroxidase, EC 1.11.1.9
   5(S)-HPETE(1-) + 2 Reduced glutathione => 5(S)-HETE + Oxidized glutathione + H2O  (cytosol)
   Genes: I6G60_RS10675 [WP_003456157.1] or I6G60_RS11895 [WP_003454005.1]

Biosynthesis of siderophore group nonribosomal peptides
1. isochorismatase, EC 3.3.2.1
   H2O + Isochorismate => 2,3-Dihydro-2,3-dihydroxybenzoate + Pyruvate  (cytosol)
   Genes: WP_003457673.1
2. Isochorismate pyruvate-lyase (salicylate-forming), EC 4.1.99.-
   Isochorismate => Pyruvate + Salicylic acid, o-Hydroxybenzoic acid  (cytosol)
   Genes: WP_003480441.1 or HA1_RS03615

Lipopolysaccharide biosynthesis
1. 3-deoxy-manno-octulosonate cytidylyltransferase, EC 2.7.7.38
   CTP + 3-Deoxy-D-manno-2-octulosonate => CMP-3-deoxy-D-manno-octulosonate + Diphosphate  (cytosol)
   Genes: WP_003481766.1 or HA1_RS09900
2. dTDP-4-dehydrorhamnose reductase, reversible, EC 1.1.1.133
   dTDP-4-dehydro-6-deoxy-L-mannose(2-) + H+ + NADPH <=> dTDP-L-rhamnose + NADP+  (cytosol)
   Genes: HA1_RS03045 or HA1_RS03045

Taurine and hypotaurine metabolism
1. 3-Sulfoalanine Carboxy-Lyase, EC 4.1.1.15, 4.1.1.29
   L-cysteate(1-) + H+ => CO2 + Taurine  (cytosol)
   Genes: HA1_RS02695 or WP_003480261.1
2. L-arginine:taurine amidinotransferase
   L-arginine + Taurine <=> Ornithine + Taurocyamine  (cytosol)
   Genes: HA1_RS03460 or WP_003453088.1

Histone phosphorylation
1. [Protein]-L-serine epimerase
   Protein serine <=> [Protein]-D-serine  (cytosol)
   Genes: WP_003450525.1 or WP_003481041.1 or HA1_RS14590
2. ATP:protein-L-histidine N(pi)-phosphotransferase
   ATP + Protein histidine => ADP + H+ + Protein N-pros-phosphohistidine  (cytosol)
   Genes: HA1_RS10040 or I6G60_RS06725 [WP_003458524.1] or WP_003479973.1 or HA1_RS01065

Limonene and pinene degradation
1. cis-2-Methyl-5-isopropylhexa-2,5-dienal dehydrogenase
   cis-2-Methyl-5-isopropylhexa-2,5-dienal + H2O + NAD+ <=> cis-2-Methyl-5-isopropylhexa-2,5-dienoic acid + 2 H+ + NADH  (cytosol)
   Genes: HA1_RS10940 or WP_003481927.1
2. trans-2-Methyl-5-isopropylhexa-2,5-dienal dehydrogenase
   H2O + NAD+ + trans-2-Methyl-5-isopropylhexa-2,5-dienal <=> 2 H+ + NADH + trans-2-Methyl-5-isopropylhexa-2,5-dienoic acid  (cytosol)
   Genes: HA1_RS10940 or WP_003481927.1

Chloroalkane and chloroalkene degradation
1. 3-oxopropanoate synthase, EC 4.1.1.-
   Acetaldehyde + CO2 => H+ + 3-oxopropanoate  (cytosol)
   Genes: WP_003481132.1 or WP_003480055.1
2. 3-Oxopropanoate hydro-lyase
   3-oxopropanoate <=> H2O + Propynoate  (cytosol)
   Genes: I6G60_RS10780 [WP_003451934.1]

Naphthalene degradation
1. Spore photoproduct lyase (EC 4.1.99.-)
   2-Methylnaphthalene + Fumarate => Naphthyl-2-methyl-succinic acid  (cytosol)
   Genes: WP_003480441.1 or HA1_RS03615

Oxalate metabolism
1. Oxalate:CoA ligase (AMP-forming), EC 6.2.1.8
   ATP + CoA + H+ + oxalate(2-) <=> AMP + oxalyl-CoA + Diphosphate  (cytosol)
   Genes: HA1_RS06595

Oxidative phosphorylation
1. Inorganic Diphosphatase, EC 3.6.1.1
   H2O + Diphosphate => H+ + 2 phosphate  (cytosol)
   Genes: HA1_RS11295 or HA1_RS11690

Bile acid synthesis
1. RE2112
   Cholate + H2O + NADP+ => deoxycholic acid + H+ + NADPH + O2  (cytosol)
2. Alcohol Dehydrogenase Bile Acid Biosynthesis
   NAD+ + 5beta-cholestane-3alpha,7alpha,26-triol <=> H+ + NADH + 3alpha,7alpha-dihydroxy-5beta-cholestan-26-al  (cytosol)
   Genes: WP_003480148.1 or WP_003474541.1 or WP_003479878.1 or WP_003480631.1 or HA1_RS14405 or HA1_RS02205

Isoquinoline alkaloid biosynthesis
1. (R)-reticuline:NADP+ oxidoreductase
   1,2-Dehydroreticulinium + NADPH <=> NADP+ + (R)-Reticuline  (cytosol)
   Genes: WP_003481535.1

Carbon fixation in photosynthetic organisms
1. Sedoheptulose 1,7-bisphosphate 1-phosphohydrolase
   H2O + Sedoheptulose 1,7-bisphosphate => phosphate + Sedoheptulose 7-phosphate  (cytosol)
   Genes: WP_003477669.1 or WP_003481912.1 or HA1_RS03990 or WP_003481507.1 or HA1_RS06680 or WP_003481172.1

ROS detoxification
1. Superoxide Dismutase, EC 1.15.1.1
   2 H+ + 2 superoxide => Hydrogen peroxide + O2  (cytosol)
   Genes: HA1_RS07425
2. hydrogen peroxide reductase (thioredoxin), EC 1.11.1.7
   Hydrogen peroxide + Reduced thioredoxin => 2 H2O + Oxidized thioredoxin  (cytosol)
   Genes: HA1_RS13490 or HA1_RS03675

Unassigned
1. ATP:(R)-Glycerate 3-Phosphotransferase Ec:2.7.1.31
   ATP + D-glycerate => 3-Phospho-D-glycerate + ADP + H+  (cytosol)
   Genes: (HA1_RS04270 or WP_003480607.1) or HA1_RS13260